One subsystem of AGORA2 Salmonella enterica subsp enterica serovar Dublin str CT 02021853, a genome-scale metabolic model of Salmonella enterica subsp enterica serovar Dublin str CT 02021853, version 2.01: 13 reactions and 21 genes.

1. S-Alkyl-L-cysteine S-oxide alkyl-sulfenate-lyase
   S-Alkyl-L-cysteine S-oxide <=> 2-aminoacrylic acid + Alkyl sulfenate  (cytosol)
   Genes: WP_000130265.1 or SED_RS16985

2. Adenosine phosphosulfate reductase (Menaquinol), EC 1.8.4.8
   Menaquinol 8 + Phosphoadenosine phosphosulfate => 2 H+ + Menaquinone 8 + adenosine 3,5-bismonophosphate(4-) + Sulfite  (cytosol)
   Genes: 439851.8.3230_12.peg

3. 3-Phosphoadenylylsulfate:triglucosyl-1-O-alkyl-2-O-acylglycerol 6-sulfotransferase
   alpha-D-Glucosyl-1,6-alpha-D-glucosyl-1,6-alpha-D-glucosyl-1,3-1-O- alkyl-2-O-acylglycerol + Phosphoadenosine phosphosulfate <=> 6-Sulfo-alpha-D-glucosyl-1,6-alpha-D-glucosyl-1,6-alpha-D-glucosyl- 1,3-1-O-alkyl-2-O-acylglycerol + H+ + adenosine 3,5-bismonophosphate(4-)  (cytosol)
   Genes: WP_000460259.1 or WP_000899639.1

4. sulfite reductase (NADPH2), EC 1.8.1.2
   5 H+ + 3 NADPH + Sulfite => 3 H2O + Hydrogen sulfide + 3 NADP+  (cytosol)
   Genes: 439851.8.3231_14.peg or 439851.8.3232_15.peg

5. Thiosulfate thiol sulfurtransferase
   2 Reduced glutathione + thiosulfate(2-) <=> Oxidized glutathione + Hydrogen sulfide + Sulfite  (cytosol)
   Genes: WP_000143871.1
   MetaNetX MNXR84885

6. Thiosulfate Sulfurtransferase, EC 2.8.1.1
   hydrogen cyanide + thiosulfate(2-) <=> H+ + Sulfite + thiocyanate  (cytosol)
   Genes: SED_RS18790
   MetaNetX MNXR68599

7. thiol-containing-reductant:hydroperoxide oxidoreductase
   2 Aryl thiol + Hydroperoxide <=> H2O + alcohol + Oxidized thiol-containing reductant (R-S-S-R)  (cytosol)
   Genes: WP_001068686.1 or WP_000152297.1

8. 2-mercaptoethanesulfonate,acetoacetate:NADP+ oxidoreductase
   Acetoacetate + Coenzyme M + NADP+ <=> CO2 + NADPH + 2-(2-Oxopropylthio)ethanesulfonate  (cytosol)
   Genes: WP_000537407.1

9. S-Methyl-3-phospho-1-thio-D-glycerate phosphohydrolase
   H2O + S-Methyl-3-phospho-1-thio-D-glycerate <=> H+ + S-Methyl-1-thio-D-glycerate + phosphate  (cytosol)
   Genes: WP_000359649.1 or SED_RS18580

10. Sulfoacetaldehyde acetyltransferase, EC 2.3.3.15
   phosphate + Sulfoacetaldehyde => Acetyl phosphate + H+ + Sulfite  (cytosol)
   Genes: WP_000132748.1 or SED_RS02330

11. Sulfate adenyltransferase, EC 2.7.7.4
   ATP + GTP + H2O + sulfate => 5-adenylyl sulfate(2-) + GDP + phosphate + Diphosphate  (cytosol)
   Genes: (WP_000372384.1 or SED_RS15810) and SED_RS15805
   MetaNetX MNXR69878

12. AMP,sulfite:thioredoxin-disulfide oxidoreductase(adenosine-5-phosphosulfate-forming), EC 1.8.4.10
   H2O + Phosphoadenosine phosphosulfate + Reduced thioredoxin => AMP + 2 H+ + phosphate + Sulfite + Oxidized thioredoxin  (cytosol)
   Genes: unknown gene and SED_RS15865
   MetaNetX MNXR81713

13. Thioredoxin reductase (EC 1.8.1.9)
   H+ + NADPH + Oxidized thioredoxin <=> NADP+ + Reduced thioredoxin  (cytosol)
   Genes: SED_RS05275
   MetaNetX MNXR84310

Genes: WP_000130265.1, SED_RS16985, 439851.8.3230_12.peg, WP_001068686.1, WP_000152297.1, WP_000537407.1, WP_000359649.1, SED_RS18580, SED_RS15865, WP_000132748.1, SED_RS02330, WP_000372384.1, SED_RS15810, SED_RS15805, 439851.8.3231_14.peg, 439851.8.3232_15.peg, WP_000460259.1, WP_000899639.1, SED_RS18790, SED_RS05275, WP_000143871.1

Subsystem: Sulfur metabolism